One subsystem of CL_bin_11_pep (JianfengLiu1/Biohydrogen_GEMs_iMeta), a genome-scale metabolic model of an organism or community that the file does not name: 5 reactions and 6 genes.
The model file names no subsystems; reactions are grouped by the subsystem or pathway that their identifiers have in BiGG, VMH, KEGG or MetaCyc, so a group may be only a fragment of its pathway.

1. Malic enzyme (NAD), EC 1.1.1.38, 1.1.1.39
   L-Malate + NAD+ -> CO2 + NADH + Pyruvate  (cytosol)
   Genes: CL_bin_11_GM001804

2. Malic enzyme (NADP), EC 1.1.1.40
   L-Malate + NADP+ -> CO2 + NADPH + Pyruvate  (cytosol)
   Genes: CL_bin_11_GM001804

3. Inorganic diphosphatase, EC 3.6.1.1
   H2O + Diphosphate -> H+ + 2 Phosphate  (cytosol)
   Genes: CL_bin_11_GM000549 or CL_bin_11_GM000753 or CL_bin_11_GM002135 or CL_bin_11_GM002136

4. Inorganic triphosphatase, EC 3.6.1.25
   H2O + Inorganic triphosphate -> H+ + Phosphate + Diphosphate  (cytosol)
   Genes: CL_bin_11_GM000753 or CL_bin_11_GM002135 or CL_bin_11_GM002136

5. Phosphoenolpyruvate carboxykinase, EC 4.1.1.49
   ATP + Oxaloacetate -> ADP + CO2 + Phosphoenolpyruvate  (cytosol)
   Genes: CL_bin_11_GM000501

Genes: CL_bin_11_GM001804, CL_bin_11_GM000549, CL_bin_11_GM000753, CL_bin_11_GM002135, CL_bin_11_GM002136, CL_bin_11_GM000501

Subsystem: Anaplerotic Reactions